Sulfur cycle - Mucinivorans hirudinis
KEGG pathway rbc01320
Organism: Mucinivorans hirudinis (Prokaryotes > Bacteria > Bacteroidota > Mucinivorans)
Genes are placed on KEGG's reference pathway by orthology. The organism may not use every step.
Class: Pathway map

Reactions
  Sulfate => Adenylyl sulfate. ATP + Sulfate <=> Diphosphate + Adenylyl sulfate (R00529, EC 2.7.7.4). Catalysed by sulfate adenylyltransferase subunit 1: BN938_2741; sulfate adenylyltransferase subunit 2: BN938_2739.
  3'-Phosphoadenylyl sulfate => Sulfite. Thioredoxin + 3'-Phosphoadenylyl sulfate <=> Thioredoxin disulfide + Sulfite + Adenosine 3',5'-bisphosphate (R02021, EC 1.8.4.8). Catalysed by phosphoadenosine phosphosulfate reductase: BN938_1256.
  Hydrogen sulfide => L-Cysteine. O-Acetyl-L-serine + Hydrogen sulfide <=> L-Cysteine + Acetate (R00897, EC 2.5.1.47). Catalysed by cysteine synthase: BN938_0944.
